A KEGG organism pathway
Organism: Nocardiopsis sp. M1B1
The steps and any description are KEGG's general ones. This genome's genes are matched to them by orthology.
Only part of this genome's gene assignments is listed here.

[Reactions]
- D-Glyceraldehyde 3-phosphate <=> Glycerone phosphate (R01015, EC 5.3.1.1). Catalysed by triosephosphate isomerase (TIM): tpiA (ACSTA4_20100).

The pathway described above: Carbon fixation in photosynthetic organisms - Nocardiopsis sp. M1B1
KEGG pathway nocm00710
Class: Metabolism > Energy metabolism
